One subsystem of lane122s000602_bin.1.o (franciscozorrilla/soil_auxo), a genome-scale metabolic model of an organism or community that the file does not name: 6 reactions and 8 genes.
The model file names no subsystems; reactions are grouped by the subsystem or pathway that their identifiers have in BiGG, VMH, KEGG or MetaCyc, so a group may be only a fragment of its pathway.

1. 1,3-propanediol dehydrogenase, EC 1.1.1.202
   3-Hydroxypropanal + H+ + NADH <-> 1,3-Propanediol + NAD+  (cytosol)
   Genes: k141_570057_flag_1_multi_6_8086_len_21795_5
   Rhea 23188, 23189; KEGG R03119; MetaNetX MNXR94691

2. Isobutyryl-CoA mutase, EC 5.4.99.13
   Butanoyl-CoA <-> Isobutyryl-CoA  (cytosol)
   Genes: k141_164113_flag_0_multi_6_9672_len_5164_3 and k141_624241_flag_0_multi_7_0876_len_26542_29
   Rhea 13141, 13142; KEGG R01181; MetaNetX MNXR100777

3. Inositol 2-dehydrogenase, EC 1.1.1.18
   Myo-Inositol + NAD+ -> 2-Inosose + H+ + NADH  (cytosol)
   Genes: k141_144783_flag_1_multi_6_0214_len_39839_19 or k141_63089_flag_1_multi_7_0000_len_1845_2 or k141_763321_flag_0_multi_8_9394_len_46403_8
   Rhea 16949, 16950; KEGG R01183; MetaNetX MNXR100842

4. 3-oxoacid CoA-transferase (Succinyl-CoA: acetoacetate), EC 2.8.3.5
   Acetoacetate + Succinyl-CoA <-> Acetoacetyl-CoA + Succinate  (cytosol)
   Genes: k141_483717_flag_1_multi_8_4811_len_24233_23
   Rhea 25480, 25481; KEGG R00410; MetaNetX MNXR102148

5. Fumarate reductase / succinate dehydrogenase (irreversible) (periplasmic, membrane potential dissipating)
   2 H+ [periplasm] + Menaquinone 8 [cytosol] + Succinate [cytosol] -> Fumarate [cytosol] + 2 H+ [cytosol] + Menaquinol 8 [cytosol]
   MetaNetX MNXR99638

6. Pyruvate,phosphate dikinase., EC 2.7.9.1
   ATP + Phosphate + Pyruvate -> AMP + H+ + Phosphoenolpyruvate + Diphosphate  (cytosol)
   Genes: k141_331339_flag_1_multi_5_0000_len_9982_8
   Rhea 10756, 10757; KEGG R00206; MetaNetX MNXR103107

Genes: k141_570057_flag_1_multi_6_8086_len_21795_5, k141_164113_flag_0_multi_6_9672_len_5164_3, k141_624241_flag_0_multi_7_0876_len_26542_29, k141_144783_flag_1_multi_6_0214_len_39839_19, k141_63089_flag_1_multi_7_0000_len_1845_2, k141_763321_flag_0_multi_8_9394_len_46403_8, k141_483717_flag_1_multi_8_4811_len_24233_23, k141_331339_flag_1_multi_5_0000_len_9982_8

Subsystem: Central Metabolism